Lysine degradation - Klebsiella sp. M5al
KEGG pathway klm00310
Organism: Klebsiella sp. M5al (Prokaryotes > Bacteria > Enterobacteria > Klebsiella)
Derived from the reference map by orthology, which does not show that the pathway is active here.
Only part of this genome's gene assignments is listed here.
Class: Metabolism > Amino acid metabolism

Lysine degradation, bacteria, L-lysine => succinate (module M00956, partly present):
Step 1: L-Lysine => Cadaverine. L-Lysine <=> Cadaverine + CO2 (R00462, EC 4.1.1.18). Catalysed by lysine decarboxylase: BWI76_05300, BWI76_07195.
Step 2: Cadaverine => 5-Aminopentanal. Cadaverine + 2-Oxoglutarate <=> 5-Aminopentanal + L-Glutamate (R12214, EC 2.6.1.82). Catalysed by putrescine aminotransferase: BWI76_24630.
Step 3: 5-Aminopentanal => 5-Aminopentanoate. 5-Aminopentanal + NAD+ + H2O <=> 5-Aminopentanoate + NADH + H+ (R12215, EC 1.2.1.19). Catalysed by aminobutyraldehyde dehydrogenase: BWI76_13425.
Step 4: 5-Aminopentanoate <=> 5-Oxopentanoate. Reaction R02274.
Step 5: 5-Oxopentanoate <=> Glutarate. 5-Oxopentanoate + NAD+ + H2O <=> Glutarate + NADH + H+ (R02401, EC 1.2.1.20). Catalysed by succinate-semialdehyde dehydrogenase / glutarate-semialdehyde dehydrogenase: BWI76_03795, BWI76_05620.
Step 6: Glutarate + 2-Oxoglutarate => (S)-2-Hydroxyglutarate + Succinate. Reaction R12216.
Step 7: (S)-2-Hydroxyglutarate => 2-Oxoglutarate. Reaction R12217.

Further reactions:
Crotonoyl-CoA => (S)-3-Hydroxybutanoyl-CoA. (S)-3-Hydroxybutanoyl-CoA <=> Crotonoyl-CoA + H2O (R03026, EC 4.2.1.17). Catalysed by enoyl-CoA hydratase: BWI76_13115; 3-hydroxyacyl-CoA dehydrogenase / enoyl-CoA hydratase / 3-hydroxybutyryl-CoA epimerase: BWI76_20455; 3-hydroxyacyl-CoA dehydrogenase / enoyl-CoA hydratase / 3-hydroxybutyryl-CoA epimerase / enoyl-CoA isomerase: BWI76_01365.
(S)-3-Hydroxybutanoyl-CoA <=> Acetoacetyl-CoA. (S)-3-Hydroxybutanoyl-CoA + NAD+ <=> Acetoacetyl-CoA + NADH + H+ (R01975, EC 1.1.1.35). Catalysed by 3-hydroxyacyl-CoA dehydrogenase / enoyl-CoA hydratase / 3-hydroxybutyryl-CoA epimerase: BWI76_20455; 3-hydroxyacyl-CoA dehydrogenase / enoyl-CoA hydratase / 3-hydroxybutyryl-CoA epimerase / enoyl-CoA isomerase: BWI76_01365.
Acetoacetyl-CoA => Acetyl-CoA. 2 Acetyl-CoA <=> CoA + Acetoacetyl-CoA (R00238, EC 2.3.1.9). Catalysed by acetyl-CoA C-acetyltransferase: BWI76_23445, BWI76_23710.
L-Lysine <=> D-Lysine (R00460, EC 5.1.1.10). Catalysed by amino-acid racemase: BWI76_23370.
2-Oxoadipate => (R)-2-Hydroxyglutarate. 2-Oxoadipate + Oxygen <=> (R)-2-Hydroxyglutarate + CO2 (R13011, EC 1.13.11.93). Catalysed by 2-oxoadipate dioxygenase/decarboxylase: BWI76_13295.
[Dihydrolipoyllysine-residue succinyltransferase] S-glutaryldihydrolipoyllysine => Glutaryl-CoA. Glutaryl-CoA + Enzyme N6-(dihydrolipoyl)lysine <=> CoA + [Dihydrolipoyllysine-residue succinyltransferase] S-glutaryldihydrolipoyllysine (R02571, EC 2.3.1.61). Catalysed by 2-oxoglutarate dehydrogenase E2 component (dihydrolipoamide succinyltransferase): BWI76_08420.
Enzyme N6-(dihydrolipoyl)lysine => Enzyme N6-(lipoyl)lysine. Enzyme N6-(dihydrolipoyl)lysine + NAD+ <=> Enzyme N6-(lipoyl)lysine + NADH + H+ (R07618, EC 1.8.1.4). Catalysed by dihydrolipoyl dehydrogenase: BWI76_04890, BWI76_14145.
